iCre1355_hetero (pramotec/GSMN_chlamy): Transport, flagella
Organism: Chlamydomonas reinhardtii
7 reactions and 5 genes.

1. NADPH transport, flagella (NADPHtf)
   NADPH [cytosol] ⇌ NADPH [flagellum]

2. NADP transport, flagella (NADPtf)
   NADP+ [cytosol] ⇌ NADP+ [flagellum]

3. oxaloacetate transport via diffusion, flagellum (OAAtf), EC 5.3.2.2
   Oxaloacetate [cytosol] ⇌ Oxaloacetate [flagellum]

4. fdp transport, flagellar (FDPtf)
   beta-D-Fructose 1,6-bisphosphate [cytosol] ⇌ beta-D-Fructose 1,6-bisphosphate [flagellum]

5. H2O periplasm transport (H2Otf)
   H2O [cytosol] ⇌ H2O [flagellum]
   Genes: Cre12.g549300.t1.2 or Cre17.g711250.t1.2

6. Phosphate transport, periplasm (PItf)
   H+ [cytosol] + Phosphate [cytosol] ⇌ H+ [flagellum] + Phosphate [flagellum]
   Genes: Cre16.g686750.t1.2 or Cre16.g686850.t1.2 or Cre02.g075050.t1.2

7. pyruvate transport by free diffusion, flagellar (PYRtf)
   Pyruvate [cytosol] ⇌ Pyruvate [flagellum]

Genes: Cre12.g549300.t1.2, Cre17.g711250.t1.2, Cre16.g686750.t1.2, Cre16.g686850.t1.2, Cre02.g075050.t1.2